Glutathione metabolism in Bacteroides vulgatus ERR2221273
Subsystem of AGORA2 Bacteroides vulgatus ERR2221273, a genome-scale metabolic model of Bacteroides vulgatus ERR2221273, version 2.01. It holds 3 reactions and 7 genes.

- L-cysteinylglycine + H2O -> L-cysteine + Glycine in the cytosol. Alanyl Aminopeptidase (Cys-Gly) (EC 3.4.11.1, 3.4.11.2, 3.4.11.23, 3.4.13.-, 3.4.13.18), encoded by (ERR2221273.contigs.RAST.CDS.1928 or ERR2221273.contigs.RAST.CDS.488) or ERR2221273.contigs.RAST.CDS.561 or (ERR2221273.contigs.RAST.CDS.938 or ERR2221273.contigs.RAST.CDS.3553) or ERR2221273.contigs.RAST.CDS.1067 or ERR2221273.contigs.RAST.CDS.1067.
- ATP + L-cysteine + L-glutamate -> ADP + gamma-L-Glutamyl-L-cysteine + H+ + phosphate in the cytosol. Gamma-Glutamylcysteine Synthetase (EC 6.3.2.2), encoded by ERR2221273.contigs.RAST.CDS.1742.
- ATP + gamma-L-Glutamyl-L-cysteine + Glycine -> ADP + Reduced glutathione + H+ + phosphate in the cytosol. Glutathione Synthetase (EC 6.3.2.3), encoded by ERR2221273.contigs.RAST.CDS.1742.

Genes: ERR2221273.contigs.RAST.CDS.1928, ERR2221273.contigs.RAST.CDS.488, ERR2221273.contigs.RAST.CDS.561, ERR2221273.contigs.RAST.CDS.938, ERR2221273.contigs.RAST.CDS.3553, ERR2221273.contigs.RAST.CDS.1067, ERR2221273.contigs.RAST.CDS.1742